Folate biosynthesis in Weeksella virosa (strain ATCC 43766 / DSM 16922 / JCM 21250 / NBRC 16016 / NCTC 11634 / CL345/78)
Subsystem of Path2Models BMID000000140439, a genome-scale metabolic model of Weeksella virosa (strain ATCC 43766 / DSM 16922 / JCM 21250 / NBRC 16016 / NCTC 11634 / CL345/78). It holds 24 reactions and 19 genes.
The model assigns no subsystems; reactions are grouped by the KEGG pathway of their KEGG reaction, so a group may be only a fragment of its pathway. Arrows are two-way because the pipeline did not curate directions.

1. dihydrofolate:NAD+ oxidoreductase, EC 1.5.1.3
   H(+) + NADH(2-) + folate ⇌ dihydrofolate(2-) + NAD(+)  (intracellular)
   Genes: Weevi_0641
   KEGG R02235

2. 5,6,7,8-tetrahydrofolate:NAD+ oxidoreductase, EC 1.5.1.3
   H(+) + NADH(2-) + dihydrofolate(2-) ⇌ (6S)-5,6,7,8-tetrahydrofolate + NAD(+)  (intracellular)
   Genes: Weevi_0641
   KEGG R00936

3. 5,6,7,8-tetrahydrofolate:NAD+ oxidoreductase, EC 1.5.1.3
   2 H(+) + 2 NADH(2-) + folate ⇌ (6S)-5,6,7,8-tetrahydrofolate + 2 NAD(+)  (intracellular)
   Genes: Weevi_0641
   KEGG R00937

4. 5,6,7,8-tetrahydrofolate:NADP+ oxidoreductase, EC 1.5.1.3
   H(+) + dihydrofolate(2-) + NADPH ⇌ NADP(+) + (6S)-5,6,7,8-tetrahydrofolate  (intracellular)
   Genes: Weevi_0641 or MetaCyc_GHXX_654_MONOMER
   KEGG R00939

5. dihydrofolate:NADP+ oxidoreductase, EC 1.5.1.3
   H(+) + NADPH + folate ⇌ dihydrofolate(2-) + NADP(+)  (intracellular)
   Genes: Weevi_0641
   KEGG R02236

6. 7,8-dihydropteroate:L-glutamate ligase (ADP-forming), EC 6.3.2.12, 6.3.2.17
   H(+) + dihydrofolate(2-) + ADP + phosphate ⇌ ATP + L-glutamate + 7,8-dihydropteroate  (intracellular)
   Genes: Weevi_1305 or MetaCyc_GHXX_1352_MONOMER
   KEGG R02237

7. 2-amino-4-hydroxy-6-hydroxymethyl-7,8-dihydropteridine-diphosphate:4-aminobenzoate 2-amino-4-hydroxydihydropteridine-6-methenyltransferase, EC 2.5.1.15
   2-Amino-4-hydroxy-6-hydroxymethyl-7,8-dihydropteridine diphosphate + 4-aminobenzoate ⇌ diphosphate(3-) + 7,8-dihydropteroate  (intracellular)
   Genes: Weevi_1503 or MetaCyc_GHXX_1562_MONOMER
   KEGG R03067

8. 2-amino-4-hydroxy-6-hydroxymethyl-7,8-dihydropteridine:4-aminobenzoate 2-amino-4-hydroxydihydropteridine-6-methenyltransferase, EC 2.5.1.15
   H2O + 7,8-dihydropteroate ⇌ 4-aminobenzoate + 2-amino-6-(hydroxymethyl)-7,8-dihydropteridin-4-ol  (intracellular)
   Genes: Weevi_1503
   KEGG R03066

9. ATP:2-amino-4-hydroxy-6-hydroxymethyl-7,8-dihydropteridine 6'-pyrophosphotransferase, EC 2.7.6.3
   H(+) + 2-Amino-4-hydroxy-6-hydroxymethyl-7,8-dihydropteridine diphosphate + AMP ⇌ ATP + 2-amino-6-(hydroxymethyl)-7,8-dihydropteridin-4-ol  (intracellular)
   Genes: Weevi_1465 or MetaCyc_GHXX_1519_MONOMER
   KEGG R03503

10. 2-amino-4-hydroxy-6-(D-erythro-1,2,3-trihydroxypropyl)-7,8-dihydropteridine glycolaldehyde-lyase, EC 4.1.2.25
   7,8-dihydroneopterin ⇌ glycolaldehyde + 2-amino-6-(hydroxymethyl)-7,8-dihydropteridin-4-ol  (intracellular)
   Genes: Weevi_1088 or MetaCyc_GHXX_1127_MONOMER
   KEGG R03504

11. 4-amino-4-deoxychorismate pyruvate-lyase, EC 4.1.3.38
   H(+) + pyruvate + 4-aminobenzoate ⇌ 4-amino-4-deoxychorismate(1-)  (intracellular)
   Genes: Weevi_1128 or MetaCyc_GHXX_731_MONOMER
   KEGG R05553

12. chorismate:L-glutamine aminotransferase, EC 2.6.1.85
   chorismate(2-) + L-glutamine zwitterion ⇌ 4-amino-4-deoxychorismate(1-) + L-glutamate  (intracellular)
   Genes: Weevi_1129 or MetaCyc_GHXX_1169_MONOMER
   KEGG R01716

13. Tetrahydrofolyl-[Glu](n):L-glutamate gamma-ligase (ADP-forming), EC 6.3.2.17
   Tetrahydrofolyl-[Glu](n) + ATP + L-glutamate ⇌ Tetrahydrofolyl-[Glu](n) + ADP + phosphate  (intracellular)
   Genes: Weevi_1305
   KEGG R04241

14. Tetrahydrofolate:L-glutamate gamma-ligase (ADP-forming), EC 6.3.2.17
   ATP + (6S)-5,6,7,8-tetrahydrofolate + L-glutamate ⇌ a tetrahydrofolate-glutamate + ADP + phosphate  (intracellular)
   Genes: Weevi_1305
   KEGG R00942

15. R04638, EC 3.6.1.-, 3.6.1.n4
   H2O + 7,8-dihydroneopterin 3'-triphosphate(4-) ⇌ H(+) + diphosphate(3-) + 7,8-dihydroneopterin 3'-phosphate(2-)  (intracellular)
   KEGG R04638

16. R04621, EC 3.6.1.-
   phosphate + 7,8-dihydroneopterin ⇌ 7,8-dihydroneopterin 3'-phosphate(2-) + H2O  (intracellular)
   KEGG R04621

17. 5,6,7,8-tetrahydrofolate:NADP+ oxidoreductase, EC 1.5.1.3
   2 H(+) + 2 NADPH + folate ⇌ 2 NADP(+) + (6S)-5,6,7,8-tetrahydrofolate  (intracellular)
   Genes: Weevi_0641
   KEGG R00940

18. 7-aminomethyl-7-carbaguanine:NADP+ oxidoreductase, EC 1.7.1.13
   3 H(+) + 7-cyano-7-deazaguanine + 2 NADPH ⇌ 7-ammoniomethyl-7-deazaguanine + 2 NADP(+)  (intracellular)
   KEGG R07605

19. GTP 8,9-hydrolase, EC 3.5.4.16
   H(+) + H2O + GTP ⇌ Formamidopyrimidine nucleoside triphosphate  (intracellular)
   Genes: Weevi_1190
   KEGG R00428

20. formamidopyrimidine nucleoside triphosphate amidohydrolase, EC 3.5.4.16
   H2O + Formamidopyrimidine nucleoside triphosphate ⇌ 2 H(+) + formate + triaminopyrimidine triphosphate  (intracellular)
   Genes: Weevi_1190
   KEGG R05046

21. 2,5-Diaminopyrimidine nucleoside triphosphate mutase, EC 3.5.4.16
   H(+) + triaminopyrimidine triphosphate ⇌ 2,5-Diamino-6-(5'-triphosphoryl-3',4'-trihydroxy-2'-oxopentyl)- amino-4-oxopyrimidine  (intracellular)
   Genes: Weevi_1190
   KEGG R05048

22. 2-Amino-4-hydroxy-6-(erythro-1,2,3-trihydroxypropyl) dihydropteridine triphosphate hydrolase, EC 3.5.4.16
   H(+) + H2O + 7,8-dihydroneopterin 3'-triphosphate(4-) ⇌ 2,5-Diamino-6-(5'-triphosphoryl-3',4'-trihydroxy-2'-oxopentyl)- amino-4-oxopyrimidine  (intracellular)
   Genes: Weevi_1190
   KEGG R04639

23. 2-amino-4-hydroxy-6-(erythro-1,2,3-trihydroxypropyl) dihydropteridine triphosphate lyase, EC 4.2.3.12
   H(+) + triphosphate(4-) + 6-pyruvoyl-5,6,7,8-tetrahydropterin ⇌ H(+) + 7,8-dihydroneopterin 3'-triphosphate(4-)  (intracellular)
   Genes: Weevi_0531 or Weevi_0989 or MetaCyc_GHXX_543_MONOMER or MetaCyc_GHXX_1025_MONOMER
   KEGG R04286

24. 7,8-dihydroneopterin 3'-triphosphate acetaldehyde-lyase (6-carboxy-5,6,7,8-tetrahydropterin and triphosphate-forming), EC 4.1.2.50
   H(+) + H2O + 7,8-dihydroneopterin 3'-triphosphate(4-) ⇌ 2 H(+) + 6-carboxy-5,6,7,8-tetrahydropterin + triphosphate(4-) + acetaldehyde  (intracellular)
   Genes: Weevi_0531 or Weevi_0989
   KEGG R09959